Organism: Saccharomyces cerevisiae
Category: Metabolite Pathway / Metabolic

Summary
The biosynthesis of cardiolipin (CL) begins in the endoplasmic reticulum. Glycerone phosphate interacts with an NADPH resulting in the release of NADP and glycerol 3-phosphate. Glycerol 3-phosphate reacts with glycerol-3-phosphate O-acyltransferase resulting in the release of 1-acyl-sn-glycerol 3-phosphate (lysophosphatidic acid or LysoPA). The resulting compound reacts with an acyl-CoA via lysophosphatidate acyltransferase, resulting in the release of a phosphatidic acid (PA or 1,2-diacyl-sn-glycerol 3-phosphate). Phosphatidic acid is transported to the mitochondrial outer membrane. Once in, it gets transported into the mitochondrial inner membrane. The phosphatidic acid reacts with cytidine triphosphate through a phosphatidate cytidyltransferase resulting in the release of a CDP-diacylglycerol (CDP-DG). The resulting compound reacts with a glycerol 3-phosphate through a CDP-diacylglycerol-glycerol-3-phosphate 3-phosphatidyltransferase resulting in the release of cytidine monophosphate and phosphatidylglycerophosphate (PGP). PGP reacts with phosphatidylglycerophosphatase GEP4 resulting in the release of phosphatidylglycerol (PG). PG reacts with a CDP-DG through a cardiolipin synthase resulting in the release of CL and cytidine monophosphate. Cardiolipin remodelling begins with the removal of an acyl chain to form 1-monolysocardiolipin (1-MLCL) via the lipase Cld1p. This is followed by the enzyme Taz1p transferring an acyl chain from a phospholipid (e.g. phosphatidylcholine) to reform cardiolipin.

Proteins
Glycerol-3-phosphate O-acyltransferase 2 (GPT2, P36148); Glycerol-3-phosphate O-acyltransferase 1 (SCT1, P32784); acyl-CoA:lyso-phospholipid acyltransferase (ALE1, Q08548); Probable 1-acyl-sn-glycerol-3-phosphate acyltransferase (SLC1, P33333); Lipase 4 (TGL4, P36165); Lysophosphatidic acid:oleoyl-CoA acyltransferase 1 (LOA1, Q06508); Lipase 5 (TGL5, Q12043); CDP-diacylglycerol--glycerol-3-phosphate 3-phosphatidyltransferase (PGS1, P25578); Phosphatidate cytidylyltransferase, mitochondrial (TAM41, P53230); Phosphatidylglycerophosphatase GEP4, mitochondrial (GEP4, P38812); Protein UPS1, mitochondrial (UPS1, Q05776); Mitochondrial distribution and morphology protein 34 (MDM34, P53083); Phosphatidate cytidylyltransferase (CDS1, P38221); Mitochondrial distribution and morphology protein 35 (MDM35, O60200); Maintenance of mitochondrial morphology protein 1 (MMM1, P41800); Mitochondrial distribution and morphology protein 10 (MDM10, P18409); Mitochondrial distribution and morphology protein 12 (MDM12, Q92328); Cardiolipin synthase (CMP-forming) (CRD1, Q07560); lipase Cldp1 (CENPK1137D_3078, N1P9W4); transacylase Taz1p (CENPK1137D_1833, N1NWI7)

Metabolites
(2E)-Hexadecenoyl-CoA; 1-MLCL(0:0/15:0/15:0/22:0); 1-palmitoylglycerol 3-phosphate; 2-MLCL(15:0/15:0/22:0/0:0); CDP-DG(14:1(9Z)/15:0); CDP-DG(15:0/22:0); CL(14:1(9Z)/15:0/15:0/22:0); Coenzyme A; Cytidine monophosphate; Cytidine triphosphate; Glycerol 3-phosphate; Glycerone phosphate; Hydrogen Ion; NADP; NADPH; PA(14:1(9Z)/15:0); PG(16:0/16:0); PGP(16:0/16:0); Palmityl-CoA; Phosphate; Pyrophosphate; Water

Reactions and transport
1. Hydrogen Ion + Glycerone phosphate + NADPH => NADP + Glycerol 3-phosphate
2. (2E)-Hexadecenoyl-CoA + Glycerol 3-phosphate => Coenzyme A + 1-palmitoylglycerol 3-phosphate; catalyst: Glycerol-3-phosphate O-acyltransferase (GPT2, SCT1)
3. Palmityl-CoA + 1-palmitoylglycerol 3-phosphate => Coenzyme A + PA(14:1(9Z)/15:0); catalyst: oleoyl-CoA: lysophosphatidate acyltransferase (LOA1, ALE1, TGL4, SLC1, TGL5)
4. Transport: PA(14:1(9Z)/15:0) [Endoplasmic Reticulum] => PA(14:1(9Z)/15:0) [Mitochondrial Outer Membrane]; transporter: ERMES COMPLEX (MMM1, MDM12, MDM10, MDM34)
5. Transport: PA(14:1(9Z)/15:0) [Mitochondrial Outer Membrane] => PA(14:1(9Z)/15:0) [Inner Membrane]; transporter: Ups1/Mdm35p heterodimer (UPS1, MDM35)
6. Cytidine triphosphate + Hydrogen Ion + PA(14:1(9Z)/15:0) => CDP-DG(14:1(9Z)/15:0) + Pyrophosphate; catalyst: Phosphatidate cytidylyltransferase (CDS1, TAM41); EC 2.7.7.41
7. CDP-DG(14:1(9Z)/15:0) + Glycerol 3-phosphate => Cytidine monophosphate + PGP(16:0/16:0) + Hydrogen Ion; catalyst: CDP-diacylglycerol--glycerol-3-phosphate 3-phosphatidyltransferase (PGS1); EC 2.7.8.5
8. Water + PGP(16:0/16:0) => PG(16:0/16:0) + Phosphate; catalyst: Phosphatidylglycerophosphatase GEP4, mitochondrial (GEP4); EC 3.1.3.27
9. PG(16:0/16:0) + CDP-DG(15:0/22:0) => Cytidine monophosphate + CL(14:1(9Z)/15:0/15:0/22:0) + Hydrogen Ion; catalyst: Cardiolipin synthase (CMP-forming) (CRD1); EC 2.7.8.41
10. CL(14:1(9Z)/15:0/15:0/22:0) => CL(14:1(9Z)/15:0/15:0/22:0) (the change is not specified)
11. CL(14:1(9Z)/15:0/15:0/22:0) => 1-MLCL(0:0/15:0/15:0/22:0); catalyst: lipase Cldp1 (CENPK1137D_3078)
12. 1-MLCL(0:0/15:0/15:0/22:0) => 2-MLCL(15:0/15:0/22:0/0:0)
13. 2-MLCL(15:0/15:0/22:0/0:0) => 2-MLCL(15:0/15:0/22:0/0:0) (the change is not specified)
14. 2-MLCL(15:0/15:0/22:0/0:0) => CL(14:1(9Z)/15:0/15:0/22:0); catalyst: transacylase Taz1p (CENPK1137D_1833)

References
PMID 8196651, PMID 7961476, PMID 15210723, PMID 7476212, PMID 8789261, PMID 9169874, PMID 11544256, PMID 8196765, PMID 24374639, PMID 7608137, PMID 1332308, PMID 8972579, PMID 8203164

Pathway: Cardiolipin Biosynthesis CL(14:1(9Z)/15:0/15:0/22:0) (SMP0009856, PW010714)